Nitrogen metabolism in Escherichia coli O157:H7 (strain TW14359 / EHEC)
Subsystem of Path2Models BMID000000142028, a genome-scale metabolic model of Escherichia coli O157:H7 (strain TW14359 / EHEC). It holds 19 reactions and 28 genes.
The model assigns no subsystems; reactions are grouped by the KEGG pathway of their KEGG reaction, so a group may be only a fragment of its pathway. Arrows are two-way because the pipeline did not curate directions.

1. L-Glutamate:ammonia ligase (ADP-forming) (MNXR32767_i), EC 6.3.1.2
   H(+) + L-glutamine zwitterion + ADP + phosphate ⇌ NH4(+) + ATP + L-glutamate  (intracellular)
   Genes: ECSP_4925 or ECSP_0552 or ECSP_2009
   KEGG R00253

2. L-Glutamate:NADP+ oxidoreductase (transaminating) (MNXR31609_i), EC 1.4.1.13
   H(+) + 2-oxoglutarate + L-glutamine zwitterion + NADPH ⇌ NADP(+) + 2 L-glutamate  (intracellular)
   Genes: ECSP_4187 or ECSP_4188 or ECSP_1032 or ECSP_2329 or ECSP_0721
   KEGG R00114

3. L-glutamate:NAD+ oxidoreductase (transaminating) (MNXR31608_i), EC 1.4.1.14
   H(+) + NADH(2-) + 2-oxoglutarate + L-glutamine zwitterion ⇌ NAD(+) + 2 L-glutamate  (intracellular)
   Genes: ECSP_4187 or ECSP_4188 or ECSP_1032 or ECSP_2329 or ECSP_0721
   KEGG R00093

4. L-Glutamate:NADP+ oxidoreductase (deaminating) (MNXR33333_i), EC 1.4.1.13, 1.4.1.2, 1.4.1.3, 1.4.1.4
   H2O + NADP(+) + L-glutamate ⇌ H(+) + NH4(+) + 2-oxoglutarate + NADPH  (intracellular)
   Genes: ECSP_2329 or ECSP_1032 or ECSP_4187 or ECSP_4188
   KEGG R00248

5. L-glutamate:NAD+ oxidoreductase (deaminating) (MNXR32818_i), EC 1.4.1.2, 1.4.1.3, 1.4.1.4
   H2O + NAD(+) + L-glutamate ⇌ H(+) + NADH(2-) + NH4(+) + 2-oxoglutarate  (intracellular)
   Genes: ECSP_2329 or ECSP_1032 or ECSP_4187 or ECSP_4188
   KEGG R00243

6. NIRBD-RXN.c (MNXR55793_i), EC 1.6.6.-, 1.7.1.4
   5 H(+) + 3 NADH(2-) + nitrite ⇌ NH4(+) + 2 H2O + 3 NAD(+)  (intracellular)
   Genes: ECSP_4323 or ECSP_4324 or ECSP_5167
   KEGG R00787

7. nitrite:NAD+ oxidoreductase (MNXR10236_i), EC 1.17.3.2, 1.7.1.1, 1.7.1.2
   H(+) + NADH(2-) + nitrate ⇌ nitrite + H2O + NAD(+)  (intracellular)
   Genes: ECSP_1617 or ECSP_1618 or ECSP_1619 or ECSP_1620 or ECSP_1949 or ECSP_1950 or ECSP_1951 or ECSP_1952 or ECSP_3082 or ECSP_3085
   KEGG R00794

8. nitrite:acceptor oxidoreductase (MNXR56726_i), EC 1.7.99.4
   nitrite + H2O + an oxidized electron acceptor ⇌ nitrate + AH2  (intracellular)
   Genes: ECSP_1617 or ECSP_1618 or ECSP_1619 or ECSP_1620 or ECSP_1949 or ECSP_1950 or ECSP_1951 or ECSP_1952 or ECSP_3082 or ECSP_3085
   KEGG R00798

9. nitrite:ferredoxin oxidoreductase (MNXR7602_i), EC 1.7.7.2
   nitrite + 2 oxidized ferredoxin + H2O ⇌ 2 reduced ferredoxin + nitrate  (intracellular)
   Genes: ECSP_1617 or ECSP_1618 or ECSP_1619 or ECSP_1620 or ECSP_1949 or ECSP_1950 or ECSP_1951 or ECSP_1952 or ECSP_3082 or ECSP_3085
   KEGG R00791

10. reduced ferredoxin:dinitrogen oxidoreductase (ATP-hydrolysing) (MNXR56267_i), EC 1.18.6.1
   8 H(+) + 8 reduced ferredoxin + 16 H2O + 16 ATP + dinitrogen ⇌ 2 NH4(+) + 8 oxidized ferredoxin + 16 ADP + 16 phosphate + H2  (intracellular)
   Genes: ECSP_0732
   KEGG R05185

11. Ammonia:ferredoxin oxidoreductase (MNXR56716_i), EC 1.7.7.1
   7 H(+) + nitrite + 6 reduced ferredoxin ⇌ NH4(+) + 6 oxidized ferredoxin + 2 H2O  (intracellular)
   Genes: ECSP_4323 or ECSP_4324 or ECSP_5167
   KEGG R00790

12. ammonia:ferricytochrome-c oxidoreductase (MNXR16264_i), EC 1.7.2.2
   6 H(+) + nitrite + 6 ferrocytochrome c ⇌ NH4(+) + 2 H2O + 6 ferricytochrome c  (intracellular)
   Genes: ECSP_5167 or ECSP_4323 or ECSP_4324
   KEGG R05712

13. Nitrite reductase (NAD(P)H) (MNXR55794_i), EC 1.7.1.4
   5 H(+) + nitrite + 3 NADPH ⇌ NH4(+) + 2 H2O + 3 NADP(+)  (intracellular)
   Genes: ECSP_4323 or ECSP_4324 or ECSP_5167
   KEGG R00789

14. nitrite:NADP+ oxidoreductase (MNXR6576_i), EC 1.7.1.1, 1.7.1.2, 1.7.1.3
   H(+) + nitrate + NADPH ⇌ nitrite + H2O + NADP(+)  (intracellular)
   Genes: ECSP_1617 or ECSP_1618 or ECSP_1619 or ECSP_1620 or ECSP_1949 or ECSP_1950 or ECSP_1951 or ECSP_1952 or ECSP_3082 or ECSP_3085
   KEGG R00796

15. Reduced flavodoxin:dinitrogen oxidoreductase (ATP-hydrolysing) (MNXR59798_i), EC 1.19.6.1
   H2O + ATP + 6 a reduced flavodoxin + dinitrogen ⇌ 2 NH4(+) + 6 an oxidized flavodoxin + ADP + phosphate  (intracellular)
   Genes: ECSP_0732
   KEGG R05186

16. Carbon-dioxide:ammonia ligase (ADP-forming,carbamate-phosphorylating) (MNXR6370_i), EC 6.3.4.16
   3 H(+) + carbamoyl phosphate(2-) + 2 ADP + phosphate ⇌ CO(2) + NH4(+) + H2O + 2 ATP  (intracellular)
   Genes: ECSP_0379 or ECSP_0595 or ECSP_3844
   KEGG R00149

17. carbonate hydro-lyase (carbon-dioxide-forming) (MNXR2856_i), EC 1.6.5.4, 4.2.1.1
   H(+) + bicarbonate ⇌ CO(2) + H2O  (intracellular)
   Genes: ECSP_0127 or ECSP_0401
   KEGG R00132, R10092

18. Cyanate C-N-lyase (MNXR8787_i), EC 4.2.1.104
   H(+) + CO(2) + carbamate ⇌ H(+) + isocyanic acid + bicarbonate  (intracellular)
   Genes: ECSP_0402
   KEGG R03546

19. ATP:carbamate phosphotransferase (MNXR5992_i), EC 2.7.2.2, 6.3.4.16
   ATP + carbamate ⇌ carbamoyl phosphate(2-) + ADP  (intracellular)
   Genes: ECSP_0379 or ECSP_0595 or ECSP_3844
   KEGG R01395

Genes: ECSP_4187, ECSP_4188, ECSP_1032, ECSP_2329, ECSP_0721, ECSP_4925, ECSP_0552, ECSP_2009, ECSP_1617, ECSP_1618, ECSP_1619, ECSP_1620, ECSP_1949, ECSP_1950, ECSP_1951, ECSP_1952, ECSP_3082, ECSP_3085, ECSP_5167, ECSP_4323, ECSP_4324, ECSP_0127, ECSP_0401, ECSP_0402, ECSP_0379, ECSP_0595, ECSP_3844, ECSP_0732